A KEGG organism pathway
Organism: Ralstonia pseudosolanacearum RS 476 (Prokaryotes > Bacteria > Betaproteobacteria > Ralstonia)
Genes are placed on KEGG's reference pathway by orthology. The organism may not use every step.
Only part of this genome's gene assignments is listed here.

## Reactions
* Feruloyl-CoA => 4-Hydroxy-3-methoxyphenyl-beta-hydroxypropanoyl-CoA. Feruloyl-CoA + H2O <=> 4-Hydroxy-3-methoxyphenyl-beta-hydroxypropanoyl-CoA (R05772, EC 4.1.2.61). Catalysed by feruloyl-CoA hydratase/lyase: CDC45_18740.
* 4-Hydroxy-3-methoxyphenyl-beta-hydroxypropanoyl-CoA <=> 4-Hydroxy-3-methoxy-benzaldehyde + Acetyl-CoA (R05773, EC 4.1.2.61). Catalysed by feruloyl-CoA hydratase/lyase: CDC45_18740.

The pathway described above: Biosynthesis of various alkaloids - Ralstonia pseudosolanacearum RS 476
KEGG pathway rpu00996
Class: Metabolism > Biosynthesis of other secondary metabolites
